MEint4252Balanced (celawson87/reverseEcology): Xanthosine utilization (xap region)
Organism: an organism or community that the file does not name
7 reactions and 1 gene.

1. Deoxyguanosine:orthophosphate ribosyltransferase (rxn01446), EC 2.4.2.1, 2.4.2.4
   H+ + Phosphate + Deoxyguanosine <=> Guanine + deoxyribose-1-phosphate  (cytoplasm)
   Genes: kb|g.236121.CDS.790

2. guanosine:orthophosphate ribosyltransferase (rxn01548), EC 2.4.2.1, 2.4.2.15
   H+ + Phosphate + Guanosine <=> Guanine + Ribose 1-phosphate  (cytoplasm)
   Genes: kb|g.236121.CDS.790

3. Xanthosine:orthophosphate ribosyltransferase (rxn01649), EC 2.4.2.1
   H+ + Phosphate + Xanthosine <=> Ribose 1-phosphate + XAN  (cytoplasm)
   Genes: kb|g.236121.CDS.790

4. Adenosine:orthophosphate ribosyltransferase (rxn01138), EC 2.4.2.1
   H+ + Phosphate + Adenosine <=> Ribose 1-phosphate + Adenine  (cytoplasm)
   Genes: kb|g.236121.CDS.790

5. Deoxyadenosine:orthophosphate ribosyltransferase (rxn01859), EC 2.4.2.1, 2.4.2.4
   H+ + Phosphate + Deoxyadenosine <=> deoxyribose-1-phosphate + Adenine  (cytoplasm)
   Genes: kb|g.236121.CDS.790

6. Deoxyinosine:orthophosphate ribosyltransferase (rxn01985), EC 2.4.2.1, 2.4.2.4
   H+ + Phosphate + Deoxyinosine <=> deoxyribose-1-phosphate + HYXN  (cytoplasm)
   Genes: kb|g.236121.CDS.790

7. inosine:orthophosphate ribosyltransferase (rxn01358), EC 2.4.2.1, 2.4.2.15
   H+ + Phosphate + Inosine <=> Ribose 1-phosphate + HYXN  (cytoplasm)
   Genes: kb|g.236121.CDS.790